Histidine metabolism in an organism or community that the file does not name
Subsystem of Bifidobacterium_18 (cgj-tang/MAMBO_MCMC_run), a genome-scale metabolic model of an organism or community that the file does not name. It holds 9 reactions and 9 genes.
The model file names no subsystems; reactions are grouped by the subsystem or pathway that their identifiers have in BiGG, VMH, KEGG or MetaCyc, so a group may be only a fragment of its pathway.

- 2-Oxoglutarate + L-histidinol-phosphate <-> L-Glutamate + imidazole acetol-phosphate in the cytosol_0. 5-Amino-2-oxopentanoate:2-oxoglutarate aminotransferase (EC 2.6.1.9), encoded by (kb|g.3517.peg.667) and unknown gene.
- NAD + L-Histidinol <-> NADH + H+ + L-Histidinal in the cytosol_0. L-Histidinol:NAD+ oxidoreductase (EC 1.1.1.23), encoded by kb|g.3517.peg.37.
- H2O + NAD + L-Histidinal -> NADH + 2 H+ + L-Histidine in the cytosol_0. L-Histidinal:NAD+ oxidoreductase (EC 1.1.1.23), encoded by kb|g.3517.peg.37.
- ATP + PRPP -> PPi + Phosphoribosyl-ATP in the cytosol_0. 1-(5-Phospho-D-ribosyl)-ATP:pyrophosphate phosphoribosyl-transferase (EC 2.4.2.17), encoded by kb|g.3517.peg.795.
- H2O + Phosphoribosyl-ATP -> PPi + Phosphoribosyl-AMP in the cytosol_0. Phosphoribosyl-ATP pyrophosphohydrolase (EC 3.6.1.31), encoded by (kb|g.3517.peg.211) and (kb|g.3517.peg.151).
- H2O + Phosphoribosyl-AMP <-> phosphoribosylformiminoaicar-phosphate in the cytosol_0. 1-(5-phospho-D-ribosyl)-AMP 1,6-hydrolase (EC 3.5.4.19), encoded by (kb|g.3517.peg.211) and (kb|g.3517.peg.151).
- phosphoribosylformiminoaicar-phosphate <-> phosphoribulosylformimino-AICAR-phosphate in the cytosol_0. N-(5'-Phospho-D-ribosylformimino)-5-amino-1- (EC 5.3.1.16), encoded by kb|g.3517.peg.934.
- L-Glutamine + phosphoribulosylformimino-AICAR-phosphate -> L-Glutamate + H+ + D-erythro-imidazol-glycerol-phosphate + AICAR in the cytosol_0. Imidazole-glycerol-3-phosphate synthase (EC 2.4.2.-, 4.1.3.-, 4.3.2.10), encoded by (kb|g.3517.peg.142) and (kb|g.3517.peg.115).
- D-erythro-imidazol-glycerol-phosphate -> H2O + imidazole acetol-phosphate in the cytosol_0. D-erythro-1-(Imidazol-4-yl)glycerol 3-phosphate hydro-lyase (EC 4.2.1.19), encoded by kb|g.3517.peg.750.

Genes: kb|g.3517.peg.211, kb|g.3517.peg.151, kb|g.3517.peg.934, kb|g.3517.peg.667, kb|g.3517.peg.37, kb|g.3517.peg.750, kb|g.3517.peg.795, kb|g.3517.peg.142, kb|g.3517.peg.115